AGORA2 Pseudomonas aeruginosa NCGM2 S1: Nitrogen metabolism
Organism: Pseudomonas aeruginosa NCGM2 S1
10 reactions and 7 genes.
Reactions are grouped by the subsystem they have in other AGORA2 strains.

- Cyanate + Water → Carbamate in the cytoplasm. carbamate hydro-lyase (EC 4.2.1.104), encoded by 1089456.5.peg.3007.
- proton + Nitrous oxide + Nicotinamide adenine dinucleotide - reduced → Water + Nitrogen + Nicotinamide adenine dinucleotide in the cytoplasm. Nitrogen:(NAD) oxidoreductase (N2O-forming) (EC 1.7.2.4), encoded by 1089456.5.peg.4509.
- Ferricytochrome c + Water + Nitric oxide ⇌ Ferrocytochrome C + 2 proton + Nitrite in the cytoplasm. Cytochrome cd1 nitrite reductase (EC:1.7.2.1), encoded by 1089456.3.5648_43.peg or 1089456.3.5649_47.peg.
- Nicotinamide adenine dinucleotide - reduced + 2 Nitric oxide + 2 O2 → proton + Nicotinamide adenine dinucleotide + 2 Nitrate in the cytoplasm. nitric oxide dioxygenase (EC 1.14.12.17), encoded by 1089456.3.3667_87.peg.
- proton + Nicotinamide adenine dinucleotide - reduced + Nitrate → Water + Nicotinamide adenine dinucleotide + Nitrite in the cytoplasm. nitrate reductase NADH (EC 1.7.1.1), encoded by 1089456.3.2659_37.peg.
- proton + Nicotinamide adenine dinucleotide phosphate - reduced + Nitrate → Water + Nicotinamide adenine dinucleotide phosphate + Nitrite in the cytoplasm. nitrate reductase NADPH (EC 1.7.1.3), encoded by 1089456.3.2659_37.peg.
- Nicotinamide adenine dinucleotide phosphate - reduced + 2 Nitric oxide + 2 O2 → proton + Nicotinamide adenine dinucleotide phosphate + 2 Nitrate in the cytoplasm. nitric oxide dioxygenase (EC 1.14.12.17), encoded by 1089456.3.3667_87.peg.
- Water + 2 proton + (-)-Ureidoglycolate → Carbon dioxide + glyoxylate + 2 Ammonium in the cytoplasm. Ureidoglycolate hydrolase (EC 3.5.3.19), encoded by 1089456.5.peg.2380.
- Menaquinol 8 [cytoplasm] + 2 Nitric oxide [periplasm] ⇌ Water [periplasm] + Menaquinone 8 [cytoplasm] + Nitrous oxide [periplasm]. Nitrous-oxide:(acceptor) oxidoreductase (NO-forming), periplasmatic, no gene assigned.
- Menaquinone 8 [cytoplasm] + Nitrous oxide [periplasm] → Water [periplasm] + Menaquinol 8 [cytoplasm] + Nitrogen [periplasm]. Nitrous-oxide reductase (Menaquinol), periplasmatic, no gene assigned.

Genes: 1089456.5.peg.3007, 1089456.5.peg.4509, 1089456.3.5648_43.peg, 1089456.3.5649_47.peg, 1089456.3.3667_87.peg, 1089456.3.2659_37.peg, 1089456.5.peg.2380